Cysteine and methionine metabolism in an organism or community that the file does not name
Subsystem of Geobacillus thermoglucosidasius genome-scale model (biosustain/p-thermo), a genome-scale metabolic model of an organism or community that the file does not name. It holds 40 reactions and 39 genes.

1. R00480 (149), EC 2.7.2.4
   tRNA(Glu) + 2-Aminosuccinic acid ⇌ L-4-Aspartyl phosphate + ADP  (cytosol)
   Genes: Gthg03619 or Gthg02920 or Gthg00802

2. R02291 (601), EC 1.2.1.11
   L-4-Aspartyl phosphate + Reduced nicotinamide adenine dinucleotide phosphate + H+ ⇌ NADP+ + Aspartate beta-semialdehyde + Orthophosphoric acid  (cytosol)
   Genes: Gthg00801

3. R01773 (495), EC 1.1.1.3
   Reduced nicotinamide adenine dinucleotide + Aspartate beta-semialdehyde + H+ ⇌ Nadide + 2-Amino-4-hydroxybutyric acid  (cytosol)
   Genes: Gthg03270

4. R01775 (496), EC 1.1.1.3
   Reduced nicotinamide adenine dinucleotide phosphate + Aspartate beta-semialdehyde + H+ ⇌ 2-Amino-4-hydroxybutyric acid + NADP+  (cytosol)
   Genes: Gthg03270

5. R01777 (497), EC 2.3.1.46
   2-Amino-4-hydroxybutyric acid + Succinyl coenzyme A ⇌ O4-Succinyl-L-homoserine + CoA-SH  (cytosol)
   Genes: Gthg01474

6. R00586 (184), EC 2.3.1.30
   L-2-Amino-3-hydroxypropionic acid + Acetyl-CoA ⇌ O3-Acetyl-L-serine + CoA-SH  (cytosol)
   Genes: Gthg03833

7. R00897 (278), EC 2.5.1.47, 2.5.1.65
   O3-Acetyl-L-serine + Hydrogen sulfide ⇌ Ethanoic acid + L-Cysteine  (cytosol)
   Genes: Gthg03634 or Gthg02772 or Gthg04416 or Gthg03876 or Gthg02061

8. R01287 (401), EC 2.5.1.49
   O-Acetyl-L-homoserine + Hydrogen sulfide ⇌ L-2-Amino-4-mercaptobutyric acid + Ethanoic acid  (cytosol)
   Genes: Gthg04416 or Gthg03634 or Gthg00380

9. R00650 (195), EC 2.1.1.10
   S-Adenosylmethionine + L-2-Amino-4-mercaptobutyric acid ⇌ S-Adenosylhomocysteine + Methionine  (cytosol)
   Genes: Gthg00521

10. R00194 (44), EC 3.2.2.9
   S-Adenosylhomocysteine + H2O ⇌ 6-Aminopurine + S-D-Ribosyl-L-homocysteine  (cytosol)
   Genes: Gthg02773

11. R01401 (424), EC 3.2.2.9, 3.2.2.16
   H2O + 5’-Methylthioadenosine ⇌ 6-Aminopurine + 5-Methylthio-D-ribose  (cytosol)
   Genes: Gthg02773

12. R04143 (925), EC 2.7.1.100
   5-Methylthio-D-ribose + tRNA(Glu) ⇌ S-Methyl-5-thio-5-deoxy-D-ribose 1-phosphate + ADP  (cytosol)
   Genes: Gthg00464

13. R04420 (979), EC 5.3.1.23
   S-Methyl-5-thio-5-deoxy-D-ribose 1-phosphate ⇌ S-Methyl-5-thio-D-ribulose 1-phosphate  (cytosol)
   Genes: Gthg0463

14. R07392 (980), EC 4.2.1.109
   S-Methyl-5-thio-D-ribulose 1-phosphate ⇌ 2,3-Diketo-5-methylthiopentyl-1-phosphate + H2O  (cytosol)
   Genes: Gthg00469

15. R07393 (981), EC 3.1.3.77, 5.3.2.5
   2,3-Diketo-5-methylthiopentyl-1-phosphate ⇌ 2-Hydroxy-5-(methylthio)-3-oxopent-1-enyl phosphate  (cytosol)
   Genes: Gthg00467

16. R07394 (993), EC 3.1.3.77, 3.1.3.87
   2-Hydroxy-5-(methylthio)-3-oxopent-1-enyl phosphate + H2O ⇌ 1,2-Dihydroxy-5-(methylthio)pent-1-en-3-one + Orthophosphoric acid  (cytosol)
   Genes: Gthg00468

17. R07364 (990), EC 1.13.11.54
   1,2-Dihydroxy-5-(methylthio)pent-1-en-3-one + Oxygen ⇌ 4-Methylthio-2-oxobutanoate + Orthophosphoric acid  (cytosol)
   Genes: Gthg00470

18. R07396 (1577), EC 2.6.1.5, 2.6.1.57
   Glutamate + 4-Methylthio-2-oxobutanoate ⇌ Oxoglutaric acid + Methionine  (cytosol)
   Genes: Gthg00466

19. R00895 (276), EC 2.6.1.1, 2.6.1.3
   L-Cysteine + Oxoglutaric acid ⇌ 3-Mercaptopyruvate + Glutamate  (cytosol)
   Genes: Gthg00466 or Gthg02360

20. R00896 (277), EC 2.6.1.1
   L-Cysteine + Oxoglutaric acid ⇌ 3-Mercaptopyruvate + Glutamate  (cytosol)
   Genes: Gthg02360 or Gthg00466

21. R03104 (761), EC 1.1.1.27
   3-Mercaptopyruvate + Reduced nicotinamide adenine dinucleotide + H+ ⇌ L-3-Mercaptolactate + Nadide  (cytosol)
   Genes: Gthg04668 or Gthg04669

22. R03105 (7615), EC 2.8.1.2
   3-Mercaptopyruvate + Sulfurous acid ⇌ Thiosulfate + Pyruvic acid  (cytosol)
   Genes: Gthg00000

23. R00782 (242), EC 4.4.1.1, 4.4.1.8
   L-Cysteine + H2O ⇌ Hydrogen sulfide + Ammonia + Pyruvic acid  (cytosol)
   Genes: Gthg00381 or Gthg02771

24. R01286 (400), EC 4.4.1.8
   H2O + L-Cystathionine ⇌ L-2-Amino-4-mercaptobutyric acid + Ammonia + Pyruvic acid  (cytosol)
   Genes: Gthg00381 or Gthg02771

25. R00946 (301), EC 2.1.1.13
   5-Methyltetrahydrofolate + L-2-Amino-4-mercaptobutyric acid ⇌ Tetrahydrofolate + Methionine  (cytosol)
   Genes: Gthg00269 or Gthg00270

26. R00177 (38), EC 2.5.1.6
   tRNA(Glu) + Methionine + H2O ⇌ S-Adenosylmethionine + Diphosphoric acid + Orthophosphoric acid  (cytosol)
   Genes: Gthg03097

27. R00178 (39), EC 4.1.1.50
   H+ + S-Adenosylmethionine ⇌ (5-Deoxy-5-adenosyl)(3-aminopropyl)methylsulfonium cation + CO2  (cytosol)
   Genes: Gthg02983

28. R01920 (531), EC 2.5.1.16
   1,4-Diaminobutane + (5-Deoxy-5-adenosyl)(3-aminopropyl)methylsulfonium cation ⇌ 5’-Methylthioadenosine + Spermidine  (cytosol)
   Genes: Gthg01623 or Gthg04077

29. R02869 (714), EC 2.5.1.16, 2.5.1.22
   Spermidine + (5-Deoxy-5-adenosyl)(3-aminopropyl)methylsulfonium cation ⇌ 5’-Methylthioadenosine + Spermine  (cytosol)
   Genes: Gthg01623 or Gthg04077

30. R10404 (1059), EC 2.1.1.-
   S-Adenosylmethionine ⇌ S-Adenosylhomocysteine  (cytosol)
   Genes: Gthg00000

31. R00654 (202), EC 4.4.1.11
   H2O + Methionine ⇌ 2-Oxobutyric acid + Methylmercaptan + Ammonia  (cytosol)
   Genes: Gthg02262 or Gthg03704

32. R00999 (317), EC 2.5.1.48
   H2O + O4-Succinyl-L-homoserine ⇌ 2-Oxobutyric acid + Ammonia + Butanedionic acid  (cytosol)
   Genes: Gthg00380

33. R01288 (402), EC 2.5.1.48, 2.5.1.-
   Hydrogen sulfide + O4-Succinyl-L-homoserine ⇌ L-2-Amino-4-mercaptobutyric acid + Butanedionic acid  (cytosol)
   Genes: Gthg00380

34. R01291 (403), EC 4.4.1.21
   S-D-Ribosyl-L-homocysteine ⇌ L-2-Amino-4-mercaptobutyric acid + (4S)-4,5-Dihydroxypentan-2,3-dione  (cytosol)
   Genes: Gthg03109

35. R04405 (976), EC 2.1.1.14
   Tetrahydropteroyltri-L-glutamate + L-2-Amino-4-mercaptobutyric acid ⇌ Tetrahydropteroyltri-L-glutamate + Methionine  (cytosol)
   Genes: Gthg00000

36. R10305 (2115)
   O3-Acetyl-L-serine + L-2-Amino-4-mercaptobutyric acid ⇌ L-Cystathionine + Ethanoic acid  (cytosol)
   Genes: Gthg02771

37. R03217 (778), EC 2.5.1.48
   O-Acetyl-L-homoserine + L-Cysteine ⇌ L-Cystathionine + Ethanoic acid  (cytosol)
   Genes: Gthg00380

38. R01001 (319), EC 4.4.1.1
   L-Cystathionine + H2O ⇌ 2-Oxobutyric acid + Ammonia + L-Cysteine  (cytosol)
   Genes: Gthg02771

39. R03260 (791), EC 2.5.1.48
   O4-Succinyl-L-homoserine + L-Cysteine ⇌ L-Cystathionine + Butanedionic acid  (cytosol)
   Genes: Gthg00380

40. R00590 (185), EC 4.3.1.17
   L-2-Amino-3-hydroxypropionic acid ⇌ Dehydroalanine + H2O  (cytosol)
   Genes: Gthg03170 or Gthg03169